One subsystem of Path2Models BMID000000142427, a genome-scale metabolic model of Azotobacter vinelandii CA: 24 reactions and 16 genes.
The model assigns no subsystems; reactions are grouped by the KEGG pathway of their KEGG reaction, so a group may be only a fragment of its pathway. Arrows are two-way because the pipeline did not curate directions.

1. R03898, EC 4.2.1.35
   H2O + citraconate(2-) ⇌ D-erythro-3-methylmalate(2-)  (intracellular)
   Genes: AvCA_09800 or AvCA_09810 or AvCA_34270 or AvCA_34280

2. (2R,3S)-3-methylmalate:NAD+ oxidoreductase, EC 1.1.1.85, 1.1.1.n5
   NADH(2-) + CO(2) + 2-oxobutanoate ⇌ D-erythro-3-methylmalate(2-) + NAD(+)  (intracellular)
   Genes: AvCA_34260

3. L-leucine:NAD+ oxidoreductase (deaminating), EC 1.4.1.9
   H(+) + NADH(2-) + NH4(+) + 4-methyl-2-oxopentanoate ⇌ L-leucine zwitterion + H2O + NAD(+)  (intracellular)
   Genes: AvCA_10760 or AvCA_44880

4. L-Leucine:2-oxoglutarate aminotransferase, EC 2.6.1.42, 2.6.1.6, 2.6.1.67
   4-methyl-2-oxopentanoate + L-glutamate ⇌ L-leucine zwitterion + 2-oxoglutarate  (intracellular)
   Genes: AvCA_44880 or AvCA_10760

5. L-Valine:2-oxoglutarate aminotransferase, EC 2.6.1.42, 2.6.1.6
   3-methyl-2-oxobutanoate + L-glutamate ⇌ L-valine zwitterion + 2-oxoglutarate  (intracellular)
   Genes: AvCA_44880 or AvCA_10760 or AvCA_15420

6. L-Isoleucine:2-oxoglutarate aminotransferase, EC 2.6.1.42, 2.6.1.67
   2-oxoglutarate + L-isoleucine zwitterion ⇌ (S)-3-methyl-2-oxovalerate + L-glutamate  (intracellular)
   Genes: AvCA_44880 or AvCA_10760

7. (R)-2,3-Dihydroxy-3-methylpentanoate hydro-lyase, EC 4.2.1.9
   H2O + (S)-3-methyl-2-oxovalerate ⇌ (2R,3R)-2,3-dihydroxy-3-methylpentanoate  (intracellular)
   Genes: AvCA_03310 or AvCA_49250

8. (R)-2,3-Dihydroxy-3-methylpentanoate:NADP+ oxidoreductase (isomerizing), EC 1.1.1.86
   H(+) + (R)-3-hydroxy-3-methyl-2-oxopentanoate + NADPH ⇌ (2R,3R)-2,3-dihydroxy-3-methylpentanoate + NADP(+)  (intracellular)
   Genes: AvCA_42500

9. (R)-2,3-Dihydroxy-3-methylbutanoate:NADP+ oxidoreductase (isomerizing), EC 1.1.1.86
   H(+) + 3-hydroxy-3-methyl-2-oxobutanoate + NADPH ⇌ NADP(+) + 2,3-dihydroxy-3-methylbutanoate  (intracellular)
   Genes: AvCA_42500

10. 2,3-Dihydroxy-3-methylbutanoate hydro-lyase, EC 4.2.1.9
   2,3-dihydroxy-3-methylbutanoate ⇌ H2O + 3-methyl-2-oxobutanoate  (intracellular)
   Genes: AvCA_03310 or AvCA_49250

11. acetyl-CoA:3-methyl-2-oxobutanoate C-acetyltransferase (thioester-hydrolysing, carboxymethyl-forming), EC 2.3.3.13, 4.1.3.12
   H2O + acetyl-CoA(4-) + 3-methyl-2-oxobutanoate ⇌ H(+) + CoA + (2S)-2-isopropylmalate(2-)  (intracellular)
   Genes: AvCA_40120 or AvCA_42440

12. 2-Isopropylmalate hydro-lyase, EC 4.2.1.33
   (2S)-2-isopropylmalate(2-) ⇌ 2-isopropylmaleate(2-) + H2O  (intracellular)
   Genes: AvCA_09800 or AvCA_09810 or AvCA_34270 or AvCA_34280

13. 3-Isopropylmalate hydro-lyase, EC 4.2.1.33
   (2R,3S)-3-isopropylmalate(2-) ⇌ 2-isopropylmaleate(2-) + H2O  (intracellular)
   Genes: AvCA_09800 or AvCA_09810 or AvCA_34270 or AvCA_34280

14. L-Valine:pyruvate aminotransferase, EC 2.6.1.66
   3-methyl-2-oxobutanoate + L-alanine zwitterion ⇌ L-valine zwitterion + pyruvate  (intracellular)
   Genes: AvCA_15420 or AvCA_10760 or AvCA_44880

15. pyruvate:2-oxobutanoate acetaldehydetransferase (decarboxylating), EC 2.2.1.6, 4.1.3.18
   H(+) + 2-oxobutanoate + pyruvate ⇌ (S)-2-hydroxy-2-ethyl-3-oxobutanoate + CO(2)  (intracellular)
   Genes: AvCA_42510 or AvCA_42520

16. (S)-2-Aceto-2-hydroxybutanoate:NADP+ oxidoreductase (isomerizing), EC 1.1.1.86, 5.4.99.3
   (S)-2-hydroxy-2-ethyl-3-oxobutanoate ⇌ (R)-3-hydroxy-3-methyl-2-oxopentanoate  (intracellular)
   Genes: AvCA_42500

17. pyruvate:pyruvate acetaldehydetransferase (decarboxylating), EC 2.2.1.6, 4.1.3.18
   H(+) + 2 pyruvate ⇌ CO(2) + 2-acetyllactate  (intracellular)
   Genes: AvCA_42510 or AvCA_42520

18. 2-Acetolactate methylmutase, EC 1.1.1.86, 5.4.99.3
   3-hydroxy-3-methyl-2-oxobutanoate ⇌ 2-acetyllactate  (intracellular)
   Genes: AvCA_42500

19. R01652, EC 1.1.1.85
   H(+) + (2S)-2-isopropyl-3-oxosuccinate(2-) ⇌ CO(2) + 4-methyl-2-oxopentanoate  (intracellular)
   Genes: AvCA_34260

20. L-Valine:NAD+ oxidoreductase(deaminating), EC 1.4.1.23, 1.4.1.9
   H(+) + NADH(2-) + NH4(+) + 3-methyl-2-oxobutanoate ⇌ L-valine zwitterion + H2O + NAD(+)  (intracellular)
   Genes: AvCA_10760 or AvCA_15420 or AvCA_44880

21. 3-Isopropylmalate:NAD+ oxidoreductase, EC 1.1.1.85
   H(+) + NADH(2-) + (2S)-2-isopropyl-3-oxosuccinate(2-) ⇌ NAD(+) + (2R,3S)-3-isopropylmalate(2-)  (intracellular)
   Genes: AvCA_34260

22. L-Isoleucine:NAD+ oxidoreductase(deaminating), EC 1.4.1.9
   H2O + L-isoleucine zwitterion + NAD(+) ⇌ H(+) + NADH(2-) + NH4(+) + (S)-3-methyl-2-oxovalerate  (intracellular)
   Genes: AvCA_10760 or AvCA_44880

23. L-threonine ammonia-lyase (2-oxobutanoate-forming), EC 4.3.1.19
   NH4(+) + 2-oxobutanoate ⇌ L-threonine zwitterion  (intracellular)
   Genes: AvCA_48270

24. (R)-2-Methylmalate hydro-lyase, EC 4.2.1.35
   H2O + citraconate(2-) ⇌ D-citramalate(2-)  (intracellular)
   Genes: AvCA_09800 or AvCA_09810 or AvCA_34270 or AvCA_34280

Subsystem: Valine, leucine and isoleucine biosynthesis